Porphyrin metabolism - Plantactinospora sp. BC1
KEGG pathway plab00860
Organism: Plantactinospora sp. BC1 (Prokaryotes > Bacteria > Actinomycetota > Plantactinospora)
Genes are placed on KEGG's reference pathway by orthology. The organism may not use every step.
Class: Metabolism > Metabolism of cofactors and vitamins

Porphyrins are a group of chemical compounds with the backbone ring structure consisting of four linked pyrrole units. Metal complexes of porphyrins, as well as those of corrinoids with the one-carbon shorter ring structure, play important biological roles. They include iron-containing heme, magnesium-containing chlorophyll, nickel-containing coenzyme F430 and cobalt-containing cobamide (such as vitamin B12 coenzyme) as shown in this map.

[Cobalamin biosynthesis, aerobic, uroporphyrinogen III => precorrin 2 => cobyrinate a,c-diamide (module M00925, partly present)]
(1) Uroporphyrinogen III => Precorrin 2. 2 S-Adenosyl-L-methionine + Uroporphyrinogen III <=> 2 S-Adenosyl-L-homocysteine + Precorrin 2 (R03194, EC 2.1.1.107). Catalysed by uroporphyrin-III C-methyltransferase / precorrin-2 dehydrogenase / sirohydrochlorin ferrochelatase: cobA (C6361_30725); uroporphyrinogen III methyltransferase / synthase: C6361_11795.
(2) Precorrin 2 => Precorrin 3A. S-Adenosyl-L-methionine + Precorrin 2 <=> S-Adenosyl-L-homocysteine + Precorrin 3A + H+ (R03948, EC 2.1.1.130). Catalysed by precorrin-2 C20-methyltransferase / precorrin-3B C17-methyltransferase: C6361_08320.
(3) Precorrin 3A => Precorrin 3B. Precorrin 3A + Oxygen + NADH + H+ <=> Precorrin 3B + NAD+ + H2O (R05217, EC 1.14.13.83). Catalysed by precorrin-3B synthase: C6361_08330.
(4) Precorrin 3B => Precorrin 4. S-Adenosyl-L-methionine + Precorrin 3B <=> S-Adenosyl-L-homocysteine + Precorrin 4 (R05180, EC 2.1.1.131). Catalysed by precorrin-2 C20-methyltransferase / precorrin-3B C17-methyltransferase: C6361_08320.
(5) Precorrin 4 => Precorrin 5. S-Adenosyl-L-methionine + Precorrin 4 <=> S-Adenosyl-L-homocysteine + Precorrin 5 (R05181, EC 2.1.1.133). Catalysed by precorrin-4/cobalt-precorrin-4 C11-methyltransferase: cobM (C6361_08375).
(6) Precorrin 5 => Precorrin 6X. Precorrin 6X + Acetate + S-Adenosyl-L-homocysteine <=> Precorrin 5 + S-Adenosyl-L-methionine + H2O (R05219, EC 2.1.1.152). Catalysed by precorrin-6A synthase: C6361_08380.
(7) Precorrin 6X => Precorrin 6Y. Precorrin 6Y + NADP+ <=> Precorrin 6X + NADPH + H+ (R05150, EC 1.3.1.54). Catalysed by precorrin-6A/cobalt-precorrin-6A reductase: C6361_08315.
(8) Precorrin 6Y => Precorrin 8X. 2 S-Adenosyl-L-methionine + Precorrin 6Y <=> 2 S-Adenosyl-L-homocysteine + Precorrin 8X + CO2 (R05149, EC 2.1.1.132). Catalysed by precorrin-6B C5,15-methyltransferase / cobalt-precorrin-6B C5,C15-methyltransferase: C6361_08370.
(9) Precorrin 8X <=> Hydrogenobyrinate (R05177, EC 5.4.99.61). Catalysed by precorrin-8X/cobalt-precorrin-8 methylmutase: C6361_08325.
(10) Hydrogenobyrinate => Hydrogenobyrinate a,c diamide. Hydrogenobyrinate + 2 L-Glutamine + 2 ATP + 2 H2O <=> Hydrogenobyrinate a,c diamide + 2 Orthophosphate + 2 L-Glutamate + 2 ADP (R05224, EC 6.3.5.9). Catalysed by cobyrinic acid a,c-diamide synthase: C6361_08355, C6361_30750.
(11) Hydrogenobyrinate a,c diamide => Cob(II)yrinate a,c diamide. Hydrogenobyrinate a,c diamide + Cobalt ion + ATP + H2O <=> Cob(II)yrinate a,c diamide + Orthophosphate + ADP + H+ (R05227, EC 6.6.1.2). Catalysed by cobaltochelatase CobN: C6361_08335.

[Heme biosynthesis, plants and bacteria, glutamate => heme (module M00121, partly present)]
(1) L-Glutamate => L-Glutamyl-tRNA(Glu). tRNA(Glu) + L-Glutamate + ATP <=> L-Glutamyl-tRNA(Glu) + Diphosphate + AMP (R05578, EC 6.1.1.17). Catalysed by glutamyl-tRNA synthetase: C6361_33745.
(2) L-Glutamyl-tRNA(Glu) => (S)-4-Amino-5-oxopentanoate. Reaction R04109. No gene is listed for this step.
(3) (S)-4-Amino-5-oxopentanoate => 5-Aminolevulinate. 5-Aminolevulinate <=> (S)-4-Amino-5-oxopentanoate (R02272, EC 5.4.3.8). Catalysed by glutamate-1-semialdehyde 2,1-aminomutase: hemL (C6361_18540).
(4) 5-Aminolevulinate => Porphobilinogen. 2 5-Aminolevulinate <=> Porphobilinogen + 2 H2O (R00036, EC 4.2.1.24). Catalysed by porphobilinogen synthase: C6361_11800.
(5) Porphobilinogen => Hydroxymethylbilane. 4 Porphobilinogen + H2O <=> Hydroxymethylbilane + 4 Ammonia (R00084, EC 2.5.1.61). Catalysed by hydroxymethylbilane synthase: C6361_11790.
(6) Hydroxymethylbilane => Uroporphyrinogen III. Hydroxymethylbilane <=> Uroporphyrinogen III + H2O (R03165, EC 4.2.1.75). Catalysed by uroporphyrinogen-III synthase: C6361_32790; uroporphyrinogen III methyltransferase / synthase: C6361_11795.
(7) Uroporphyrinogen III => Coproporphyrinogen III. Uroporphyrinogen III <=> Coproporphyrinogen III + 4 CO2 (R03197, EC 4.1.1.37). Catalysed by uroporphyrinogen decarboxylase: C6361_15050.
(8) Coproporphyrinogen III => Protoporphyrinogen IX. Reaction R03220 or R06895. No gene is listed for this step.
(9) Protoporphyrinogen IX => Protoporphyrin. Protoporphyrinogen IX + 3 Oxygen <=> Protoporphyrin + 3 Hydrogen peroxide (R03222, EC 1.3.3.4). Catalysed by protoporphyrinogen/coproporphyrinogen III oxidase: hemG (C6361_15045).
(10) Protoporphyrin => Heme. Protoporphyrin + Fe2+ <=> Heme + 2 H+ (R00310, EC 4.98.1.1). Catalysed by protoporphyrin/coproporphyrin ferrochelatase: C6361_25005.

[Heme biosynthesis, bacteria, glutamyl-tRNA => coproporphyrin III => heme (module M00926, partly present)]
(1) L-Glutamyl-tRNA(Glu) => (S)-4-Amino-5-oxopentanoate. Reaction R04109. No gene is listed for this step.
(2) (S)-4-Amino-5-oxopentanoate => 5-Aminolevulinate. Reaction R02272 (hemL), as in step 3 of module M00121.
(3) 5-Aminolevulinate => Porphobilinogen. Reaction R00036 (C6361_11800), as in step 4 of module M00121.
(4) Porphobilinogen => Hydroxymethylbilane. Reaction R00084 (C6361_11790), as in step 5 of module M00121.
(5) Hydroxymethylbilane => Uroporphyrinogen III. Reaction R03165 (C6361_32790, C6361_11795), as in step 6 of module M00121.
(6) Uroporphyrinogen III => Coproporphyrinogen III. Reaction R03197 (C6361_15050), as in step 7 of module M00121.
(7) Coproporphyrinogen III => Coproporphyrin III. Coproporphyrinogen III + 3 Oxygen <=> Coproporphyrin III + 3 Hydrogen peroxide (R04178, EC 1.3.3.15). Catalysed by protoporphyrinogen/coproporphyrinogen III oxidase: hemG.
(8) Coproporphyrin III => Fe-coproporphyrin III. Fe-coproporphyrin III + 2 H+ <=> Coproporphyrin III + Fe2+ (R11329, EC 4.99.1.9). Catalysed by protoporphyrin/coproporphyrin ferrochelatase: C6361_25005.
(9) Fe-coproporphyrin III => Heme. Fe-coproporphyrin III + 2 Hydrogen peroxide <=> Heme + 2 CO2 + 4 H2O (R11522, EC 1.3.98.5). Catalysed by hydrogen peroxide-dependent heme synthase: C6361_15040.

[Cobalamin biosynthesis, cobyrinate a,c-diamide => cobalamin (module M00122, partly present)]
(1) Cob(II)yrinate a,c diamide => Adenosyl cobyrinate a,c diamide. 2 ATP + 2 Cob(II)yrinate a,c diamide + [Reduced NADPH---hemoprotein reductase] <=> 2 Triphosphate + 2 Adenosyl cobyrinate a,c diamide + [Oxidized NADPH---hemoprotein reductase] (R12184, EC 2.5.1.17). Catalysed by cob(I)alamin adenosyltransferase: C6361_20710, C6361_34540; cob(I)alamin adenosyltransferase: cobO (C6361_08360).
(2) Adenosyl cobyrinate a,c diamide => Adenosyl cobyrinate hexaamide. Adenosyl cobyrinate a,c diamide + 4 L-Glutamine + 4 ATP + 4 H2O <=> Adenosyl cobyrinate hexaamide + 4 L-Glutamate + 4 Orthophosphate + 4 ADP (R05225, EC 6.3.5.10). Catalysed by adenosylcobyric acid synthase: C6361_30805.
(3) Adenosyl cobyrinate hexaamide => Adenosyl cobinamide. ATP + Adenosyl cobyrinate hexaamide + (R)-1-Aminopropan-2-ol <=> ADP + Orthophosphate + Adenosyl cobinamide (R07302, EC 6.3.1.10). Catalysed by adenosylcobinamide-phosphate synthase: C6361_30810.
(4) Adenosyl cobinamide => Adenosyl cobinamide phosphate. Reaction R05221 or R06558. No gene is listed for this step.
- Alternative to steps 3-4: Adenosyl cobyrinate hexaamide => Adenosyl cobinamide phosphate. Adenosyl cobyrinate hexaamide + D-1-Aminopropan-2-ol O-phosphate + ATP <=> Adenosyl cobinamide phosphate + ADP + Orthophosphate (R06529, EC 6.3.1.10). Catalysed by adenosylcobinamide-phosphate synthase: C6361_30810.
(5) Adenosyl cobinamide phosphate => Adenosine-GDP-cobinamide. Reaction R05222. No gene is listed for this step.
(6) New starting compound: Dimethylbenzimidazole => N1-(5-Phospho-alpha-D-ribosyl)-5,6-dimethylbenzimidazole. Nicotinate D-ribonucleotide + Dimethylbenzimidazole <=> Nicotinate + N1-(5-Phospho-alpha-D-ribosyl)-5,6-dimethylbenzimidazole + H+ (R04148, EC 2.4.2.21). Catalysed by nicotinate-nucleotide--dimethylbenzimidazole phosphoribosyltransferase: cobT (C6361_30730), C6361_35095.
(7) N1-(5-Phospho-alpha-D-ribosyl)-5,6-dimethylbenzimidazole => alpha-Ribazole. N1-(5-Phospho-alpha-D-ribosyl)-5,6-dimethylbenzimidazole + H2O <=> alpha-Ribazole + Orthophosphate (R04594, EC 3.1.3.73). Catalysed by ribonuclease H / adenosylcobalamin/alpha-ribazole phosphatase: C6361_33640.
(8) Adenosine-GDP-cobinamide + alpha-Ribazole => Cobamide coenzyme. Cobamide coenzyme + GMP <=> Adenosine-GDP-cobinamide + alpha-Ribazole (R05223, EC 2.7.8.26). Catalysed by adenosylcobinamide-GDP ribazoletransferase: C6361_35100.

[Siroheme biosynthesis, glutamyl-tRNA => siroheme (module M00846, partly present)]
(1) L-Glutamyl-tRNA(Glu) => (S)-4-Amino-5-oxopentanoate. Reaction R04109. No gene is listed for this step.
(2) (S)-4-Amino-5-oxopentanoate => 5-Aminolevulinate. Reaction R02272 (hemL), as in step 3 of module M00121.
(3) 5-Aminolevulinate => Porphobilinogen. Reaction R00036 (C6361_11800), as in step 4 of module M00121.
(4) Porphobilinogen => Hydroxymethylbilane. Reaction R00084 (C6361_11790), as in step 5 of module M00121.
(5) Hydroxymethylbilane => Uroporphyrinogen III. Reaction R03165 (C6361_32790, C6361_11795), as in step 6 of module M00121.
(6) Uroporphyrinogen III => Precorrin 2. Reaction R03194 (cobA, C6361_11795), as in step 1 of module M00925.
(7) Precorrin 2 => Sirohydrochlorin. Precorrin 2 + NAD+ <=> Sirohydrochlorin + NADH + H+ (R03947, EC 1.3.1.76). Catalysed by uroporphyrin-III C-methyltransferase / precorrin-2 dehydrogenase / sirohydrochlorin ferrochelatase: cobA.
(8) Sirohydrochlorin => Siroheme. Siroheme + 2 H+ <=> Fe2+ + Sirohydrochlorin (R02864, EC 4.99.1.4). Catalysed by uroporphyrin-III C-methyltransferase / precorrin-2 dehydrogenase / sirohydrochlorin ferrochelatase: cobA.

[Further reactions]
- Cobalt-sirohydrochlorin => Cobalt-factor III. Cobalt-sirohydrochlorin + S-Adenosyl-L-methionine <=> Cobalt-factor III + S-Adenosyl-L-homocysteine (R05808, EC 2.1.1.151). Catalysed by precorrin-2 C20-methyltransferase / precorrin-3B C17-methyltransferase: C6361_08320.
- Cobalt-precorrin 4 => Cobalt-precorrin 5A. Cobalt-precorrin 4 + S-Adenosyl-L-methionine <=> Cobalt-precorrin 5A + S-Adenosyl-L-homocysteine (R05810, EC 2.1.1.271). Catalysed by precorrin-4/cobalt-precorrin-4 C11-methyltransferase: cobM.
- Cobalt-precorrin 6 => Cobalt-dihydro-precorrin 6. Cobalt-precorrin 6 + NADH + H+ <=> Cobalt-dihydro-precorrin 6 + NAD+ (R05812, EC 1.3.1.106). Catalysed by precorrin-6A/cobalt-precorrin-6A reductase: C6361_08315.
- Cobalt-dihydro-precorrin 6 => Cobalt-precorrin 7. Cobalt-dihydro-precorrin 6 + S-Adenosyl-L-methionine <=> Cobalt-precorrin 7 + S-Adenosyl-L-homocysteine + CO2 (R07774, EC 2.1.1.196). Catalysed by precorrin-6B C5,15-methyltransferase / cobalt-precorrin-6B C5,C15-methyltransferase: C6361_08370.
- Cobalt-precorrin 7 => Cobalt-precorrin 8. Cobalt-precorrin 7 + S-Adenosyl-L-methionine <=> Cobalt-precorrin 8 + S-Adenosyl-L-homocysteine (R07775, EC 2.1.1.289). Catalysed by precorrin-6B C5,15-methyltransferase / cobalt-precorrin-6B C5,C15-methyltransferase: C6361_08370.
- Cobalt-precorrin 8 <=> Cobyrinate (R05814, EC 5.4.99.60). Catalysed by precorrin-8X/cobalt-precorrin-8 methylmutase: C6361_08325.
- Cobyrinate => Cob(II)yrinate a,c diamide. Cobyrinate + 2 L-Glutamine + 2 ATP + 2 H2O <=> Cob(II)yrinate a,c diamide + 2 L-Glutamate + 2 ADP + 2 Orthophosphate (R05815, EC 6.3.5.11). Catalysed by cobyrinic acid a,c-diamide synthase: C6361_08355, C6361_30750.
- Cob(I)yrinate a,c diamide => Adenosyl cobyrinate a,c diamide. Cob(I)yrinate a,c diamide + ATP <=> Adenosyl cobyrinate a,c diamide + Triphosphate (R05220, EC 2.5.1.17). Catalysed by cob(I)alamin adenosyltransferase: C6361_20710, C6361_34540; cob(I)alamin adenosyltransferase: cobO.
- Uroporphyrinogen I => Coproporphyrinogen I. Uroporphyrinogen I <=> Coproporphyrinogen I + 4 CO2 (R04972, EC 4.1.1.37). Catalysed by uroporphyrinogen decarboxylase: C6361_15050.
- Protoporphyrin => Magnesium protoporphyrin. ATP + Protoporphyrin + Magnesium cation + H2O <=> ADP + Orthophosphate + Magnesium protoporphyrin + 2 H+ (R03877, EC 6.6.1.1). Catalysed by magnesium chelatase subunit D: C6361_08365; magnesium chelatase subunit I: C6361_13380.
- Heme => Heme O. Heme + H2O + trans,trans-Farnesyl diphosphate <=> Heme O + Diphosphate (R07411, EC 2.5.1.141). Catalysed by heme o synthase: C6361_24600.
- Heme O => Heme A. Heme O + H2O + 2 Acceptor <=> Heme A + 2 Reduced acceptor (R07412, EC 1.17.99.9). Catalysed by heme a synthase: C6361_24615.
- Adenosyl cobinamide => Adenosyl cobyrinate hexaamide. Adenosyl cobyrinate hexaamide + (R)-1-Aminopropan-2-ol <=> Adenosyl cobinamide + H2O (R05226, EC 3.5.1.90). Catalysed by adenosylcobinamide hydrolase: C6361_10000.
- Cob(I)alamin => Cobamide coenzyme. ATP + Cob(I)alamin <=> Triphosphate + Cobamide coenzyme (R01492, EC 2.5.1.17). Catalysed by cob(I)alamin adenosyltransferase: C6361_20710, C6361_34540; cob(I)alamin adenosyltransferase: cobO.
- Cobinamide => Adenosyl cobinamide. ATP + Cobinamide <=> Triphosphate + Adenosyl cobinamide (R07268, EC 2.5.1.17). Catalysed by cob(I)alamin adenosyltransferase: C6361_20710, C6361_34540; cob(I)alamin adenosyltransferase: cobO.

[Compounds on the reference map, across all species]
L-Glutamate; Heme; Glycine; L-Threonine; Cobamide coenzyme; 5-Aminolevulinate; Bilirubin; Biliverdin; Cytochrome c; Cob(II)alamin; Siroheme; Cob(I)alamin; Porphobilinogen; Aquacob(III)alamin; Hydroxymethylbilane; Uroporphyrinogen III; Protoporphyrinogen IX; Hemoglobin; Chlorophyllide; Protoporphyrin; Precorrin 2; Uroporphyrin III; 4,5-Dioxopentanoate; Cyanocobalamin; Protochlorophyllide; L-Glutamyl-tRNA(Glu); Transferrin[Fe(II)]2; Dimethylbenzimidazole; Transferrin[Fe(III)]2; (R)-1-Aminopropan-2-ol; Coproporphyrinogen III; Aminoimidazole ribotide; Magnesium protoporphyrin; (S)-4-Amino-5-oxopentanoate; D-1-Aminopropan-2-ol O-phosphate; Magnesium protoporphyrin monomethyl ester; N1-(5-Phospho-alpha-D-ribosyl)-5,6-dimethylbenzimidazole; Chlorophyll a; Chlorophyll b; Uroporphyrinogen I; Uroporphyrin I; Coproporphyrinogen I; Coproporphyrin I; Coproporphyrin III; Precorrin 3A; Cobyrinate; Cobinamide; alpha-Ribazole; Coenzyme F430; Sirohydrochlorin; Apoferritin; Apotransferrin; Oxyhemoglobin; Myoglobin; Cytochrome a; Catalase; Peroxidase; (3Z)-Phycocyanobilin; Bilirubin beta-diglucuronide; L-Urobilinogen; I-Urobilinogen; D-Urobilinogen; L-Urobilin; Urobilin; D-Urobilin; Pheophytin a; Bacteriopheophytin; (3Z)-Phycoerythrobilin; (3Z)-Phytochromobilin; Precorrin 6Y; Precorrin 6X; Hydrogenobyrinate; Precorrin 3B; Precorrin 4; Precorrin 8X; Precorrin 5; Hydrogenobyrinate a,c diamide; Cob(II)yrinate a,c diamide; Cob(I)yrinate a,c diamide; Adenosyl cobyrinate a,c diamide; Adenosyl cobyrinate hexaamide; Adenosyl cobinamide; Adenosyl cobinamide phosphate; Adenosine-GDP-cobinamide; Bacteriochlorophyll a; Bacteriochlorophyll b; Cobalt-sirohydrochlorin; Cobalt-precorrin 4; Cobalt-precorrin 6; Cobalt-dihydro-precorrin 6; Cobalt-precorrin 8; 15,16-Dihydrobiliverdin; 13(1)-Hydroxy-magnesium-protoporphyrin IX 13-monomethyl ester; 13(1)-Oxo-magnesium-protoporphyrin IX 13-monomethyl ester; Divinylprotochlorophyllide; Divinyl chlorophyllide a; Divinylchlorophyll a; Zn-Bacteriochlorophyll a; L-Threonine O-3-phosphate; Fe2+; Fe3+; Heme A; Heme O; Cobalt-precorrin 5A; Cobalt-precorrin 5B; Cobalt-precorrin 7; 7(1)-Hydroxychlorophyllide a; Chlorophyllide b; Cobalt-factor III; Pheophorbide a; Red chlorophyll catabolite; Pyropheophorbide a; Primary fluorescent chlorophyll catabolite; 7(1)-Hydroxychlorophyll a; 3-Vinylbacteriochlorophyllide a; 3-Hydroxyethylbacteriochlorophyllide a; 3-Hydroxyethylchlorophyllide a; Bacteriochlorophyllide a; Bacteriochlorophyllide b; 8-Ethyl-12-methyl-3-vinylbacteriochlorophyllide d; Bacteriochlorophyllide d; Bacteriochlorophyllide c; Bacteriochlorophyll d; Bacteriochlorophyll c; Ferritin; 5-Oxo-delta-bilirubin; Geranylgeranyl bacteriochlorophyllide a; Fe-coproporphyrin III; 8,12-Diethyl-3-vinylbacteriochlorophyllide d; 12-Ethyl-8-propyl-3-vinylbacteriochlorophyllide d; 12-Ethyl-8-isobutyl-3-vinylbacteriochlorophyllide d; 8-Ethyl-12-methylbacteriochlorophyllide d; 8,12-Diethylbacteriochlorophyllide d; 12-Ethyl-8-propylbacteriochlorophyllide d; 12-Ethyl-8-isobutylbacteriochlorophyllide d; Geranylgeranyl bacteriochlorophyllide b; Nickel-sirohydrochlorin; Nickel-sirohydrochlorin a,c-diamide; 15,17(3)-Seco-F430-17(3)-acid; Bacteriochlorophyllide e; Biliverdin-IX-delta; Biliverdin-IX-beta; 5-Hydroxybenzimidazole; 12,18-Didecarboxysiroheme; Dihydro-heme d1; Heme d1; 5-Methoxybenzimidazole; 5-Methoxy-6-methylbenzimidazole

[Related pathways]
- Purine metabolism; Alanine, aspartate and glutamate metabolism; Glycine, serine and threonine metabolism; Riboflavin metabolism
